Citric Acid Cycle in an organism or community that the file does not name
Subsystem of SRR9206066.asm1 (Gibbons-Lab/2021_microbiome_course_data), a genome-scale metabolic model of an organism or community that the file does not name. It holds 16 reactions and 21 genes.
The model file names no subsystems; reactions are grouped by the subsystem or pathway that their identifiers have in BiGG, VMH, KEGG or MetaCyc, so a group may be only a fragment of its pathway.

reaction | equation | compartment | EC | gene rule | PMID
AKGDb: Oxoglutarate dehydrogenase (dihydrolipoamide S-succinyltransferase) | CoA + S Succinyldihydrolipoamide -> Dihydrolipoamide + Succinyl-CoA | cytosol | 2.3.1.61 | k141_61_68 | -
SUCOAS: Succinyl-CoA synthetase (ADP-forming) | ATP + CoA + Succinate <-> ADP + Phosphate + Succinyl-CoA | cytosol | 6.2.1.5 | k141_44_11 or (k141_22_213 and k141_22_214) | -
FRD | FADH2 + Fumarate -> FAD + Succinate | cytosol | 1.3.5.1 | k141_44_15 | -
FRD2: Fumarate reductase | Fumarate + Menaquinol 8 -> Menaquinone 8 + Succinate | cytosol | - | k141_13_16 or k141_44_15 | -
FRD3: Fumarate reductase | 2-Demethylmenaquinol 8 + Fumarate -> 2-Demethylmenaquinone 8 + Succinate | cytosol | 1.3.99.1 | k141_13_16 or k141_44_15 | -
FUM: Fumarase | Fumarate + H2O <-> L-Malate | cytosol | 4.2.1.2 | k141_29_16 or k141_51_460 | -
MDH: Malate dehydrogenase | L-Malate + NAD+ <-> H+ + NADH + Oxaloacetate | cytosol | 1.1.1.299, 1.1.1.37 | k141_45_146 | -
CS: Citrate synthase | Acetyl-CoA + H2O + Oxaloacetate -> Citrate + CoA + H+ | cytosol | 2.3.3.1, 2.3.3.16, 2.3.3.3 | k141_34_159 | -
ACONT: Aconitate hydratase | Citrate <-> Isocitrate | cytosol | 4.2.1.3 | k141_34_157 or (k141_21_34 and k141_21_36) | -
ACONTb: Aconitase (half-reaction B, Isocitrate hydro-lyase) | Cis-Aconitate + H2O <-> Isocitrate | cytosol | 4.2.1.3 | k141_34_157 | -
ICDHyr: Isocitrate dehydrogenase (NADP) | Isocitrate + NADP+ <-> 2-Oxoglutarate + CO2 + NADPH | cytosol | 1.1.1.42 | k141_34_158 | -
AKGDH: 2-Oxogluterate dehydrogenase | 2-Oxoglutarate + CoA + NAD+ -> CO2 + NADH + Succinyl-CoA | cytosol | 1.2.1.52, 1.2.4.2, 1.8.1.4, 2.3.1.61 | k141_27_33 or k141_44_13 or k141_61_66 or (k141_44_13 and k141_61_66) or (k141_44_13 and k141_61_68) or (k141_61_66 and k141_61_68) | -
KGD2: MNXR84838 | 2-Oxoglutarate + CoA + 2 Oxidized ferredoxin -> CO2 + 2 Reduced ferredoxin + H+ + Succinyl-CoA | cytosol | - | k141_43_95 and k141_43_96 | -
OXGDC: 2 oxoglutarate decarboxylase | 2-Oxoglutarate + H+ -> CO2 + Succinic semialdehyde | cytosol | 4.1.1.71 | k141_27_150 or k141_35_43 | -
ACONTa: Aconitase (half-reaction A, Citrate hydro-lyase) | Citrate <-> Cis-Aconitate + H2O | cytosol | 4.2.1.3 | k141_34_157 | -
SUCD1: Succinate dehydrogenase | FADH2 + Fumarate -> FAD + Succinate | cytosol | 1.3.5.1 | k141_13_16 or k141_44_15 | -

Genes: k141_34_157, k141_21_34, k141_21_36, k141_27_33, k141_44_13, k141_61_66, k141_61_68, k141_34_159, k141_44_15, k141_13_16, k141_29_16, k141_51_460, k141_34_158, k141_43_95, k141_43_96, k141_45_146, k141_27_150, k141_35_43, k141_44_11, k141_22_213, k141_22_214